Folate biosynthesis - Halomonas sp. GFAJ-1
KEGG pathway hag00790
Organism: Halomonas sp. GFAJ-1 (Prokaryotes > Bacteria > other Gammaproteobacteria > Halomonas)
The steps and any description are KEGG's general ones. This genome's genes are matched to them by orthology.
Class: Metabolism > Metabolism of cofactors and vitamins

[Molybdenum cofactor biosynthesis, GTP => molybdenum cofactor (module M00880, complete in this genome)]
(1) GTP => (8S)-3',8-Cyclo-7,8-dihydroguanosine 5'-triphosphate. GTP + S-Adenosyl-L-methionine + Reduced acceptor <=> (8S)-3',8-Cyclo-7,8-dihydroguanosine 5'-triphosphate + 5'-Deoxyadenosine + L-Methionine + Acceptor (R09394, EC 4.1.99.22). Catalysed by GTP 3',8-cyclase: BB497_05910.
(2) (8S)-3',8-Cyclo-7,8-dihydroguanosine 5'-triphosphate => Precursor Z. (8S)-3',8-Cyclo-7,8-dihydroguanosine 5'-triphosphate + H2O <=> Precursor Z + Diphosphate (R11372, EC 4.6.1.17). Catalysed by cyclic pyranopterin monophosphate synthase: BB497_13460.
(3) Precursor Z => Molybdopterin. Precursor Z + 2 Thiocarboxy-[sulfur-carrier protein] <=> Molybdopterin + 2 Sulfur-carrier protein (R09395, EC 2.8.1.12). Catalysed by molybdopterin synthase catalytic subunit: BB497_13455.
(4) Molybdopterin => Adenylated molybdopterin. ATP + Molybdopterin <=> Diphosphate + Adenylated molybdopterin (R09726, EC 2.7.7.75). Catalysed by molybdopterin adenylyltransferase: BB497_05975.
(5) Adenylated molybdopterin => Molybdoenzyme molybdenum cofactor. Adenylated molybdopterin + Molybdate <=> Molybdoenzyme molybdenum cofactor + AMP + H2O (R09735, EC 2.10.1.1). Catalysed by molybdopterin molybdotransferase: BB497_05915, BB497_05980.

[Tetrahydrofolate biosynthesis, GTP => THF (module M00126, partly present)]
(1) GTP => Formamidopyrimidine nucleoside triphosphate. GTP + H2O <=> Formamidopyrimidine nucleoside triphosphate (R00428, EC 3.5.4.16). Catalysed by GTP cyclohydrolase IA: BB497_11835; GTP cyclohydrolase IB: BB497_12670, BB497_16505.
(2) Formamidopyrimidine nucleoside triphosphate => 2,5-Diaminopyrimidine nucleoside triphosphate. Formamidopyrimidine nucleoside triphosphate + H2O <=> 2,5-Diaminopyrimidine nucleoside triphosphate + Formate (R05046, EC 3.5.4.16). Catalysed by GTP cyclohydrolase IA: BB497_11835; GTP cyclohydrolase IB: BB497_12670, BB497_16505.
(3) 2,5-Diaminopyrimidine nucleoside triphosphate <=> 2,5-Diamino-6-(5'-triphosphoryl-3',4'-trihydroxy-2'-oxopentyl)-amino-4-oxopyrimidine (R05048, EC 3.5.4.16). Catalysed by GTP cyclohydrolase IA: BB497_11835; GTP cyclohydrolase IB: BB497_12670, BB497_16505.
(4) 2,5-Diamino-6-(5'-triphosphoryl-3',4'-trihydroxy-2'-oxopentyl)-amino-4-oxopyrimidine => 7,8-Dihydroneopterin 3'-triphosphate. 7,8-Dihydroneopterin 3'-triphosphate + H2O <=> 2,5-Diamino-6-(5'-triphosphoryl-3',4'-trihydroxy-2'-oxopentyl)-amino-4-oxopyrimidine (R04639, EC 3.5.4.16). Catalysed by GTP cyclohydrolase IA: BB497_11835; GTP cyclohydrolase IB: BB497_12670, BB497_16505.
(5) 7,8-Dihydroneopterin 3'-triphosphate => Dihydroneopterin phosphate. Reaction R04638. No gene is listed for this step.
(6) Dihydroneopterin phosphate => 7,8-Dihydroneopterin. Reaction R04621. No gene is listed for this step.
(7) 7,8-Dihydroneopterin => 6-(Hydroxymethyl)-7,8-dihydropterin. 7,8-Dihydroneopterin <=> Glycolaldehyde + 6-(Hydroxymethyl)-7,8-dihydropterin (R03504, EC 4.1.2.25). Catalysed by 7,8-dihydroneopterin aldolase/epimerase/oxygenase: BB497_16225.
(8) 6-(Hydroxymethyl)-7,8-dihydropterin => 6-Hydroxymethyl-7,8-dihydropterin diphosphate. ATP + 6-(Hydroxymethyl)-7,8-dihydropterin <=> AMP + 6-Hydroxymethyl-7,8-dihydropterin diphosphate (R03503, EC 2.7.6.3). Catalysed by 2-amino-4-hydroxy-6-hydroxymethyldihydropteridine diphosphokinase: BB497_06145, BB497_04835, BB497_16230.
(9) From the product of step 7: 6-(Hydroxymethyl)-7,8-dihydropterin => Dihydropteroate. 6-(Hydroxymethyl)-7,8-dihydropterin + 4-Aminobenzoate <=> Dihydropteroate + H2O (R03066, EC 2.5.1.15). Catalysed by dihydropteroate synthase: BB497_02285.
(10) From the product of step 8: 6-Hydroxymethyl-7,8-dihydropterin diphosphate => Dihydropteroate. 6-Hydroxymethyl-7,8-dihydropterin diphosphate + 4-Aminobenzoate <=> Diphosphate + Dihydropteroate (R03067, EC 2.5.1.15). Catalysed by dihydropteroate synthase: BB497_02285.
(11) Dihydropteroate => Dihydrofolate. ATP + Dihydropteroate + L-Glutamate <=> ADP + Orthophosphate + Dihydrofolate (R02237, EC 6.3.2.12, 6.3.2.17). Catalysed by dihydrofolate synthase / folylpolyglutamate synthase: BB497_13640.
(12) Dihydrofolate <=> Tetrahydrofolate. Tetrahydrofolate + NAD+ <=> Dihydrofolate + NADH + H+ (R00936, EC 1.5.1.3). Catalysed by dihydrofolate reductase: BB497_09425. Alternatively: Tetrahydrofolate + NADP+ <=> Dihydrofolate + NADPH + H+ (R00939, EC 1.5.1.3). Catalysed by dihydrofolate reductase: BB497_09425.

[PreQ1 biosynthesis, GTP => 7-Aminomethyl-7-deazaguanine (module M00988, partly present)]
(1) GTP => Formamidopyrimidine nucleoside triphosphate. Reaction R00428 (BB497_11835, BB497_12670, BB497_16505), as in step 1 of module M00126.
(2) Formamidopyrimidine nucleoside triphosphate => 2,5-Diaminopyrimidine nucleoside triphosphate. Reaction R05046 (BB497_11835, BB497_12670, BB497_16505), as in step 2 of module M00126.
(3) 2,5-Diaminopyrimidine nucleoside triphosphate => 2,5-Diamino-6-(5'-triphosphoryl-3',4'-trihydroxy-2'-oxopentyl)-amino-4-oxopyrimidine. Reaction R05048 (BB497_11835, BB497_12670, BB497_16505), as in step 3 of module M00126.
(4) 2,5-Diamino-6-(5'-triphosphoryl-3',4'-trihydroxy-2'-oxopentyl)-amino-4-oxopyrimidine => 7,8-Dihydroneopterin 3'-triphosphate. Reaction R04639 (BB497_11835, BB497_12670, BB497_16505), as in step 4 of module M00126.
(5) 7,8-Dihydroneopterin 3'-triphosphate => 6-Carboxy-5,6,7,8-tetrahydropterin. Reaction R09959. No gene is listed for this step.
(6) 6-Carboxy-5,6,7,8-tetrahydropterin => 7-Carboxy-7-carbaguanine. 6-Carboxy-5,6,7,8-tetrahydropterin <=> 7-Carboxy-7-carbaguanine + Ammonia (R10002, EC 4.3.99.3). Catalysed by 7-carboxy-7-deazaguanine synthase: BB497_13365.
(7) 7-Carboxy-7-carbaguanine => 7-Cyano-7-carbaguanine. 2 ATP + Ammonia + 7-Carboxy-7-carbaguanine <=> 2 AMP + 2 Diphosphate + 7-Cyano-7-carbaguanine (R09978, EC 6.3.4.20). Catalysed by 7-cyano-7-deazaguanine synthase: BB497_13360.
(8) 7-Cyano-7-carbaguanine => 7-Aminomethyl-7-carbaguanine. 7-Aminomethyl-7-carbaguanine + 2 NADP+ <=> 7-Cyano-7-carbaguanine + 2 NADPH + 2 H+ (R07605, EC 1.7.1.13). Catalysed by 7-cyano-7-deazaguanine reductase: BB497_08845.

[Further reactions]
  GTP => 2,5-Diamino-6-(5-phospho-D-ribosylamino)pyrimidin-4(3H)-one. GTP + 4 H2O <=> Formate + 2,5-Diamino-6-(5-phospho-D-ribosylamino)pyrimidin-4(3H)-one + 2 Orthophosphate (R00425, EC 3.5.4.25). Catalysed by GTP cyclohydrolase II: BB497_04740, BB497_08135; 3,4-dihydroxy 2-butanone 4-phosphate synthase / GTP cyclohydrolase II: BB497_15180.
  7,8-Dihydroneopterin => 7,8-Dihydroxanthopterin. 7,8-Dihydroneopterin + Oxygen <=> 7,8-Dihydroxanthopterin + Formate + Glycolaldehyde (R11037, EC 1.13.11.81). Catalysed by 7,8-dihydroneopterin aldolase/epimerase/oxygenase: BB497_16225.
  7,8-Dihydroneopterin <=> 7,8-Dihydromonapterin (R11073, EC 5.1.99.8). Catalysed by 7,8-dihydroneopterin aldolase/epimerase/oxygenase: BB497_16225.
  Dihydrofolate <=> Folate. Dihydrofolate + NAD+ <=> Folate + NADH + H+ (R02235, EC 1.5.1.3). Catalysed by dihydrofolate reductase: BB497_09425.
  Folate => Tetrahydrofolate. Tetrahydrofolate + 2 NAD+ <=> Folate + 2 NADH + 2 H+ (R00937, EC 1.5.1.3). Catalysed by dihydrofolate reductase: BB497_09425.
  Tetrahydrofolate <=> THF-L-glutamate. ATP + Tetrahydrofolate + L-Glutamate <=> ADP + Orthophosphate + THF-L-glutamate (R00942, EC 6.3.2.17). Catalysed by dihydrofolate synthase / folylpolyglutamate synthase: BB497_13640.
  Folate => Tetrahydrofolate. Tetrahydrofolate + 2 NADP+ <=> Folate + 2 NADPH + 2 H+ (R00940, EC 1.5.1.3). Catalysed by dihydrofolate reductase: BB497_09425.
  Dihydrofolate <=> Folate. Dihydrofolate + NADP+ <=> Folate + NADPH + H+ (R02236, EC 1.5.1.3). Catalysed by dihydrofolate reductase: BB497_09425.
  4a-Hydroxytetrahydrobiopterin => Dihydrobiopterin. 4a-Hydroxytetrahydrobiopterin <=> Dihydrobiopterin + H2O (R04734, EC 4.2.1.96). Catalysed by 4a-hydroxytetrahydrobiopterin dehydratase: BB497_13590.
  7,8-Dihydrobiopterin => Tetrahydrobiopterin. Tetrahydrobiopterin + NADP+ <=> 7,8-Dihydrobiopterin + NADPH + H+ (R11765, EC 1.5.1.3). Catalysed by dihydrofolate reductase: BB497_09425.
  Molybdoenzyme molybdenum cofactor => Guanylyl molybdenum cofactor. Molybdoenzyme molybdenum cofactor + GTP <=> Guanylyl molybdenum cofactor + Diphosphate (R11581, EC 2.7.7.77). Catalysed by molybdenum cofactor guanylyltransferase: BB497_05920.
  Chorismate => 4-Amino-4-deoxychorismate. Chorismate + L-Glutamine <=> 4-Amino-4-deoxychorismate + L-Glutamate (R01716, EC 2.6.1.85). Catalysed by para-aminobenzoate synthetase component I: BB497_15020.
  4-Amino-4-deoxychorismate => 4-Aminobenzoate. 4-Amino-4-deoxychorismate <=> 4-Aminobenzoate + Pyruvate (R05553, EC 4.1.3.38). Catalysed by 4-amino-4-deoxychorismate lyase: BB497_10870.
  THF-polyglutamate <=> THF-polyglutamate. ATP + THF-polyglutamate(n) + L-Glutamate <=> ADP + Orthophosphate + THF-polyglutamate(n+1) (R04241, EC 6.3.2.17). Catalysed by dihydrofolate synthase / folylpolyglutamate synthase: BB497_13640.

[Modules complete in this genome]
  Molybdenum cofactor biosynthesis, GTP => molybdenum cofactor (M00880)
